Selenocompound metabolism in Klebsiella pneumoniae subsp. pneumoniae 1084
Subsystem of Path2Models BMID000000142141, a genome-scale metabolic model of Klebsiella pneumoniae subsp. pneumoniae 1084. It holds 11 reactions and 15 genes.
The model assigns no subsystems; reactions are grouped by the KEGG pathway of their KEGG reaction, so a group may be only a fragment of its pathway. Arrows are two-way because the pipeline did not curate directions.

reaction | equation | compartment | EC | gene rule | PMID
Hydrogen selenide:NADP+ oxidoreductase | 2 H(+) + 3 H2O + 3 NADP(+) + hydrogen selenide <=> 5 H(+) + selenous acid + 3 NADPH | intracellular | 1.8.1.2, 1.8.1.9 | A79E_3319 | -
selenite:reduced acceptor oxidoreductase | selenic acid + AH2 <=> selenous acid + H2O + an oxidized electron acceptor | intracellular | 1.97.1.9 | A79E_2656 | -
L-selenocysteine selenide-lyase (L-alanine-forming) | H(+) + L-alanine zwitterion + an oxidized electron acceptor + hydrogen selenide <=> AH2 + L-selenocysteine zwitterion | intracellular | 4.4.1.16 | A79E_2106 | -
ATP:selenide, water phosphotransferase | H2O + ATP + hydrogen selenide <=> H(+) + selenophosphate + AMP + phosphate | intracellular | 2.7.9.3 | A79E_2980 | -
selenophosphate:L-seryl-tRNASec selenium transferase | H(+) + phosphate + L-selenocysteinyl-tRNA(Sec) <=> selenophosphate + L-seryl-tRNA(Sec) | intracellular | 2.9.1.1 | A79E_0175 or A79E_4558 | -
ATP:selenate adenylyltransferase | 2 H(+) + selenic acid + ATP <=> 2 H(+) + diphosphate(3-) + adenosine 5'-phosphoselenate | intracellular | 2.7.7.4 | A79E_0984 or A79E_0985 | -
Selenomethionine:tRNAMet ligase (AMP-forming) | diphosphate(3-) + AMP + Sem-tRNA(Met) <=> L-selenomethionine + ATP + tRNA(Met) | intracellular | 6.1.1.10 | A79E_1543 | -
5-methyltetrahydropteroyltri-L-glutamate:L-selenohomocysteine Se-methyltransferase | 5 H(+) + L-selenomethionine + tetrahydropteroyltri-L-glutamate(4-) <=> 5 H(+) + selenohomocysteine + 5-methyltetrahydropteroyltri-L-glutamate(4-) | intracellular | 2.1.1.13, 2.1.1.14 | A79E_2088 or A79E_2618 or A79E_4786 or A79E_4863 | -
Selenocystathionine L-homocysteine-lyase (deaminating) | 2 H(+) + NH4(+) + pyruvate + selenohomocysteine <=> 2 H(+) + L-selenocystathionine + H2O | intracellular | 4.4.1.8 | A79E_0694 or A79E_2726 | -
Se-methyl-L-selenocysteine methaneselenol-lyase (deaminating; pyruvate-forming) | H2O + Se-methyl-L-selenocysteine zwitterion <=> NH4(+) + pyruvate + methylselenol | intracellular | 4.4.1.16 | A79E_2106 | -
methaneselenol:NADP+ oxidoreductase | 2 H2O + 2 NADP(+) + methylselenol <=> 2 H(+) + Methylselenic acid + 2 NADPH | intracellular | 1.8.1.9 | A79E_3319 | -